Peptidoglycan biosynthesis - Enterobacter hormaechei subsp. hoffmannii ECNIH3
KEGG pathway ecla00550
Organism: Enterobacter hormaechei subsp. hoffmannii ECNIH3 (Prokaryotes > Bacteria > Enterobacteria > Enterobacter)
Genes are placed on KEGG's reference pathway by orthology. The organism may not use every step.
Class: Metabolism > Glycan biosynthesis and metabolism

Peptidoglycan is a macromolecule made of long aminosugar strands cross-linked by short peptides. It forms the cell wall in bacteria surrounding the cytoplasmic membrane. The glycan strands are typically comprised of repeating N-acetylglucosamine (GlcNAc) and N-acetylmuramic acid (MurNAc) disaccharides. Each MurNAc is linked to a peptide of three to five amino acid residues. Disaccharide subunits are first assembled on the cytoplasmic side of the bacterial membrane on a polyisoprenoid anchor (lipid I and II). Polymerization of disaccharide subunits by transglycosylases and cross-linking of glycan strands by transpeptidases occur on the other side of the membrane. Bacterial cell wall biosynthesis inhibitors form a major class of antibiotics.

Reactions
* UDP-N-acetyl-alpha-D-glucosamine => UDP-N-acetyl-3-(1-carboxyvinyl)-D-glucosamine. Phosphoenolpyruvate + UDP-N-acetyl-alpha-D-glucosamine <=> UDP-N-acetyl-3-(1-carboxyvinyl)-D-glucosamine + Orthophosphate (R00660, EC 2.5.1.7). Catalysed by UDP-N-acetylglucosamine 1-carboxyvinyltransferase: ECNIH3_19455.
* UDP-N-acetyl-3-(1-carboxyvinyl)-D-glucosamine => UDP-N-acetylmuramate. UDP-N-acetylmuramate + NAD+ <=> UDP-N-acetyl-3-(1-carboxyvinyl)-D-glucosamine + NADH + H+ (R03191, EC 1.3.1.98). Catalysed by UDP-N-acetylmuramate dehydrogenase: murB (ECNIH3_21060).
* UDP-N-acetylmuramate => UDP-N-acetylmuramoyl-L-alanine. ATP + UDP-N-acetylmuramate + L-Alanine <=> ADP + Orthophosphate + UDP-N-acetylmuramoyl-L-alanine (R03193, EC 6.3.2.8). Catalysed by UDP-N-acetylmuramate--alanine ligase: ECNIH3_03670.
* UDP-N-acetylmuramoyl-L-alanine => UDP-N-acetylmuramoyl-L-alanyl-D-glutamate. ATP + UDP-N-acetylmuramoyl-L-alanine + D-Glutamate <=> ADP + Orthophosphate + UDP-N-acetylmuramoyl-L-alanyl-D-glutamate (R02783, EC 6.3.2.9). Catalysed by UDP-N-acetylmuramoylalanine--D-glutamate ligase: murD (ECNIH3_03655).
* UDP-N-acetylmuramoyl-L-alanyl-gamma-D-glutamyl-L-lysine + D-Alanyl-D-alanine => UDPMurNAc(oyl-L-Ala-D-gamma-Glu-L-Lys-D-Ala-D-Ala). ATP + UDP-N-acetylmuramoyl-L-alanyl-gamma-D-glutamyl-L-lysine + D-Alanyl-D-alanine <=> ADP + Orthophosphate + UDPMurNAc(oyl-L-Ala-D-gamma-Glu-L-Lys-D-Ala-D-Ala) (R04573, EC 6.3.2.10). Catalysed by UDP-N-acetylmuramoyl-tripeptide--D-alanyl-D-alanine ligase: murF (ECNIH3_03645).
* UDPMurNAc(oyl-L-Ala-D-gamma-Glu-L-Lys-D-Ala-D-Ala) + di-trans,poly-cis-Undecaprenyl phosphate => MurAc(oyl-L-Ala-D-gamma-Glu-L-Lys-D-Ala-D-Ala)-diphospho-undecaprenol. UDPMurNAc(oyl-L-Ala-D-gamma-Glu-L-Lys-D-Ala-D-Ala) + di-trans,poly-cis-Undecaprenyl phosphate <=> UMP + MurAc(oyl-L-Ala-D-gamma-Glu-L-Lys-D-Ala-D-Ala)-diphospho-undecaprenol (R05629, EC 2.7.8.13). Catalysed by phospho-N-acetylmuramoyl-pentapeptide-transferase: mraY (ECNIH3_03650).
* MurAc(oyl-L-Ala-D-gamma-Glu-L-Lys-D-Ala-D-Ala)-diphospho-undecaprenol => Undecaprenyl-diphospho-N-acetylmuramoyl-(N-acetylglucosamine)-L-alanyl-gamma-D-glutamyl-L-lysyl-D-alanyl-D-alanine. MurAc(oyl-L-Ala-D-gamma-Glu-L-Lys-D-Ala-D-Ala)-diphospho-undecaprenol + UDP-N-acetyl-alpha-D-glucosamine <=> Undecaprenyl-diphospho-N-acetylmuramoyl-(N-acetylglucosamine)-L-alanyl-gamma-D-glutamyl-L-lysyl-D-alanyl-D-alanine + UDP (R05662, EC 2.4.1.227). Catalysed by UDP-N-acetylglucosamine--N-acetylmuramyl-(pentapeptide) pyrophosphoryl-undecaprenol N-acetylglucosamine transferase: murG (ECNIH3_03665).
* UDP-N-acetylmuramoyl-L-alanyl-D-glutamate => UDP-N-acetylmuramoyl-L-alanyl-gamma-D-glutamyl-meso-2,6-diaminopimelate. ATP + UDP-N-acetylmuramoyl-L-alanyl-D-glutamate + meso-2,6-Diaminoheptanedioate <=> ADP + Orthophosphate + UDP-N-acetylmuramoyl-L-alanyl-gamma-D-glutamyl-meso-2,6-diaminopimelate (R02788, EC 6.3.2.13). Catalysed by UDP-N-acetylmuramoyl-L-alanyl-D-glutamate--2,6-diaminopimelate ligase: murE (ECNIH3_03640).
* UDP-N-acetylmuramoyl-L-alanyl-gamma-D-glutamyl-meso-2,6-diaminopimelate + D-Alanyl-D-alanine => UDP-N-acetylmuramoyl-L-alanyl-D-glutamyl-6-carboxy-L-lysyl-D-alanyl-D-alanine. ATP + UDP-N-acetylmuramoyl-L-alanyl-gamma-D-glutamyl-meso-2,6-diaminopimelate + D-Alanyl-D-alanine <=> ADP + Orthophosphate + UDP-N-acetylmuramoyl-L-alanyl-D-glutamyl-6-carboxy-L-lysyl-D-alanyl-D-alanine (R04617, EC 6.3.2.10). Catalysed by UDP-N-acetylmuramoyl-tripeptide--D-alanyl-D-alanine ligase: murF.
* UDP-N-acetylmuramoyl-L-alanyl-D-glutamyl-6-carboxy-L-lysyl-D-alanyl-D-alanine + di-trans,poly-cis-Undecaprenyl phosphate => Undecaprenyl-diphospho-N-acetylmuramoyl-L-alanyl-D-glutamyl-meso-2,6-diaminopimeloyl-D-alanyl-D-alanine. UDP-N-acetylmuramoyl-L-alanyl-D-glutamyl-6-carboxy-L-lysyl-D-alanyl-D-alanine + di-trans,poly-cis-Undecaprenyl phosphate <=> UMP + Undecaprenyl-diphospho-N-acetylmuramoyl-L-alanyl-D-glutamyl-meso-2,6-diaminopimeloyl-D-alanyl-D-alanine (R05630, EC 2.7.8.13). Catalysed by phospho-N-acetylmuramoyl-pentapeptide-transferase: mraY.
* Undecaprenyl-diphospho-N-acetylmuramoyl-L-alanyl-D-glutamyl-meso-2,6-diaminopimeloyl-D-alanyl-D-alanine => Undecaprenyl-diphospho-N-acetylmuramoyl-(N-acetylglucosamine)-L-alanyl-D-glutamyl-meso-2,6-diaminopimeloyl-D-alanyl-D-alanine. Undecaprenyl-diphospho-N-acetylmuramoyl-L-alanyl-D-glutamyl-meso-2,6-diaminopimeloyl-D-alanyl-D-alanine + UDP-N-acetyl-alpha-D-glucosamine <=> Undecaprenyl-diphospho-N-acetylmuramoyl-(N-acetylglucosamine)-L-alanyl-D-glutamyl-meso-2,6-diaminopimeloyl-D-alanyl-D-alanine + UDP (R05032, EC 2.4.1.227). Catalysed by UDP-N-acetylglucosamine--N-acetylmuramyl-(pentapeptide) pyrophosphoryl-undecaprenol N-acetylglucosamine transferase: murG.
* UDP-N-acetyl-3-(1-carboxyvinyl)-D-glucosamine => UDP-N-acetylmuramate. UDP-N-acetylmuramate + NADP+ <=> UDP-N-acetyl-3-(1-carboxyvinyl)-D-glucosamine + NADPH + H+ (R03192, EC 1.3.1.98). Catalysed by UDP-N-acetylmuramate dehydrogenase: murB.
* D-Alanine <=> D-Alanyl-D-alanine. ATP + 2 D-Alanine <=> ADP + Orthophosphate + D-Alanyl-D-alanine (R01150, EC 6.3.2.4). Catalysed by D-alanine-D-alanine ligase: ddl (ECNIH3_03675), ECNIH3_04695.
* trans,trans-Farnesyl diphosphate => di-trans,poly-cis-Undecaprenyl diphosphate. trans,trans-Farnesyl diphosphate + 8 Isopentenyl diphosphate <=> di-trans,poly-cis-Undecaprenyl diphosphate + 8 Diphosphate (R06447, EC 2.5.1.31). Catalysed by undecaprenyl diphosphate synthase: ECNIH3_04075.
* di-trans,poly-cis-Undecaprenyl diphosphate => di-trans,poly-cis-Undecaprenyl phosphate. di-trans,poly-cis-Undecaprenyl diphosphate + H2O <=> di-trans,poly-cis-Undecaprenyl phosphate + Orthophosphate (R05627, EC 3.6.1.27). Catalysed by undecaprenyl-diphosphatase: ECNIH3_18740; undecaprenyl-diphosphatase: ECNIH3_07020.

Other genes on the map
* mtgA (ECNIH3_19545): peptidoglycan transglycosylase [K03814; EC 2.4.99.28]
* mrcA (ECNIH3_20400): penicillin-binding protein 1A [K05366; EC 2.4.99.28, 3.4.16.4]
* mrcB (ECNIH3_03960): bifunctional glycosyl transferase/transpeptidase [K05365; EC 2.4.99.28, 3.4.16.4]
* ECNIH3_15880: penicillin-binding protein 1C [K05367; EC 2.4.99.28]
* ECNIH3_03660: flippase [K03588; EC 2.4.99.28]
* ECNIH3_06085: cell wall shape-determining protein [K05837; EC 2.4.99.28]
* ECNIH3_06090: penicillin-binding protein 2 [K05515; EC 3.4.16.4]
* ECNIH3_03635: cell division protein FtsI [K03587; EC 3.4.16.4]
* ECNIH3_12800: peptidoglycan synthase [K03587; EC 3.4.16.4]
* ECNIH3_06075: D-alanyl-D-alanine carboxypeptidase [K07258; EC 3.4.16.4]
* ECNIH3_07010: peptidase M15 [K07258; EC 3.4.16.4]
* ECNIH3_19410: D-alanyl-D-alanine carboxypeptidase [K07259; EC 3.4.16.4, 3.4.21.-]

Compounds on the reference map, across all species
UDP-N-acetyl-alpha-D-glucosamine; D-Alanine; trans,trans-Farnesyl diphosphate; UDP-N-acetylmuramoyl-L-alanyl-D-glutamate; D-Alanyl-D-alanine; UDP-N-acetylmuramate; UDP-N-acetylmuramoyl-L-alanine; di-trans,poly-cis-Undecaprenyl diphosphate; UDP-N-acetyl-3-(1-carboxyvinyl)-D-glucosamine; UDPMurNAc(oyl-L-Ala-D-gamma-Glu-L-Lys-D-Ala-D-Ala); MurAc(oyl-L-Ala-D-gamma-Glu-L-Lys-D-Ala-D-Ala)-diphospho-undecaprenol; UDP-N-acetylmuramoyl-L-alanyl-gamma-D-glutamyl-meso-2,6-diaminopimelate; UDP-N-acetylmuramoyl-L-alanyl-D-glutamyl-6-carboxy-L-lysyl-D-alanyl-D-alanine; UDP-N-acetylmuramoyl-L-alanyl-gamma-D-glutamyl-L-lysine; Undecaprenyl-diphospho-N-acetylmuramoyl-(N-acetylglucosamine)-L-alanyl-gamma-D-glutamyl-L-lysyl-D-alanyl-D-alanine; Undecaprenyl-diphospho-N-acetylmuramoyl-(N-acetylglucosamine)-L-alanyl-D-isoglutaminyl-L-lysyl-D-alanyl-D-alanine; Undecaprenyl-diphospho-N-acetylmuramoyl-(N-acetylglucosamine)-L-alanyl-D-isoglutaminyl-L-lysyl-(glycyl)5-D-alanyl-D-alanine; Crosslinked peptidoglycan; Undecaprenyl-diphospho-N-acetylmuramoyl-L-alanyl-D-glutamyl-meso-2,6-diaminopimeloyl-D-alanyl-D-alanine; Undecaprenyl-diphospho-N-acetylmuramoyl-(N-acetylglucosamine)-L-alanyl-D-glutamyl-meso-2,6-diaminopimeloyl-D-alanyl-D-alanine; Undecaprenyl-diphospho-N-acetylmuramoyl-(N-acetylglucosamine)-L-alanyl-D-isoglutaminyl-L-lysyl-(glycyl)-D-alanyl-D-alanine; Undecaprenyl-diphospho-N-acetylmuramoyl-(N-acetylglucosamine)-L-alanyl-D-isoglutaminyl-L-lysyl-(glycyl)3-D-alanyl-D-alanine; Undecaprenyl-diphospho-N-acetylmuramoyl-(N-acetylglucosamine)-L-alanyl-gamma-D-glutamyl-L-lysyl-(L-alanyl-L-alanyl)-D-alanyl-D-alanine; Undecaprenyl-diphospho-N-acetylmuramoyl-(N-acetylglucosamine)-L-alanyl-gamma-D-glutamyl-L-lysyl-(L-alanyl)-D-alanyl-D-alanine; di-trans,poly-cis-Undecaprenyl phosphate; di-trans,poly-cis-Undecaprenol; UDP-N-acetyl-alpha-D-muramoyl-L-alanyl-L-glutamate

Related pathways
* D-Amino acid metabolism; Amino sugar and nucleotide sugar metabolism; Terpenoid backbone biosynthesis
